AGORA2 Streptococcus salivarius M18: Methionine and cysteine metabolism
Organism: Streptococcus salivarius M18
26 reactions and 40 genes.

1. O-Acetyl-L-homoserine acetate-lyase (AHSERL3), EC 2.5.1.49
   O-Acetyl-L-homoserine + Reduced thioredoxin + thiosulfate(2-) <=> Acetate + H+ + L-homocysteine + Sulfite + Oxidized thioredoxin  (cytosol)
   Genes: SSALIVM18_RS04765

2. cysteine synthase (Thiosulfate) (CYSS3r), EC 2.5.1.47
   O-Acetyl-L-serine + Reduced thioredoxin + thiosulfate(2-) <=> Acetate + L-cysteine + H+ + Sulfite + Oxidized thioredoxin  (cytosol)
   Genes: SSALIVM18_RS01770

3. Cysteine Desulfhydrase (CYSDS), EC 4.4.1.1
   L-cysteine + H2O => Hydrogen sulfide + Ammonium + Pyruvate  (cytosol)
   Genes: WP_004182664.1 or SSALIVM18_RS05655

4. O-acetylhomoserine (thiol)-lyase (AHSERL2), EC 2.5.1.49
   O-Acetyl-L-homoserine + Hydrogen sulfide => Acetate + H+ + L-homocysteine  (cytosol)
   Genes: 1074494.5.887.peg

5. Adenosylhomocysteinase (AHC), EC 3.3.1.1
   S-Adenosyl-L-homocysteine + H2O <=> Adenosine + L-homocysteine  (cytosol)
   Genes: WP_004183314.1 or WP_004183286.1 or SSALIVM18_RS08140 or WP_002886984.1

6. Cystathionine Beta-Synthase (CYSTS), EC 4.2.1.22
   L-homocysteine + L-serine => L-cystathionine + H2O  (cytosol)
   Genes: 1074494.5.293_5.peg

7. cystathionine b-lyase (CYSTL), EC 4.4.1.8
   L-cystathionine + H2O => L-homocysteine + Ammonium + Pyruvate  (cytosol)
   Genes: 1074494.5.1067_18.peg

8. homocysteine S-methyltransferase (HCYSMT), EC 2.1.1.10
   S-Adenosyl-L-methionine + L-homocysteine => S-Adenosyl-L-homocysteine + H+ + L-methionine  (cytosol)
   Genes: 1074494.5.1333.peg

9. Methyltransferase (5MTHCYST), EC 2.1.1.-
   5 Methyltetrahydropteroyltri L glutamate + S-Adenosyl-L-homocysteine + H+ <=> S-Adenosyl-L-methionine + Tetrahydropteroyltri L glutamate  (cytosol)
   Genes: WP_004182444.1 or SSALIVM18_RS09865 or SSALIVM18_RS04415 or SSALIVM18_RS04055

10. S-adenosyl-L-methionine:S-adenosyl-L-methionine 3-amino-3-carboxypropyltransferase (AMTH3A3CPT)
   3 S-Adenosyl-L-methionine <=> 3 5-Methylthioadenosine + 4 H+ + Nicotianamine  (cytosol)
   Genes: SSALIVM18_RS01770

11. S-adenosylhomocysteine nucleosidase reversible (AHCYSNS_r), EC 3.2.2.9
   S-Adenosyl-L-homocysteine + H2O <=> Adenine + S-Ribosyl-L-homocysteine  (cytosol)
   Genes: SSALIVM18_RS07070 and SSALIVM18_RS07070

12. S-ribosylhomocysteine cleavage enzyme (RHCCE), EC 4.4.1.21
   S-Ribosyl-L-homocysteine => 4,5-dihydroxy-2,3-pentanedione + L-homocysteine  (cytosol)
   Genes: WP_002885585.1 or SSALIVM18_RS01950

13. Homocysteine Methyltransferase (HCYSMT2), EC 2.1.1.10
   L-homocysteine + S-Methyl-L-methionine => H+ + 2 L-methionine  (cytosol)
   Genes: SSALIVM18_RS06980 or WP_004182955.1

14. Methionine Adenosyltransferase (METAT), EC 2.5.1.6
   ATP + H2O + L-methionine => S-Adenosyl-L-methionine + phosphate + Diphosphate  (cytosol)
   Genes: SSALIVM18_RS05395

15. L-methionine-S-oxide reductase, reversible (METSOXR1r), EC 1.8.4.13, 1.8.4.14
   L-Methionine Sulfoxide + Reduced thioredoxin <=> H2O + L-methionine + Oxidized thioredoxin  (cytosol)
   Genes: SSALIVM18_RS03585

16. 5 methyltetrahydropteroyltriglutamate homocysteine S methyltransferase (MTHPTGHM), EC 2.1.1.14
   5 Methyltetrahydropteroyltri L glutamate + L-homocysteine => L-methionine + Tetrahydropteroyltri L glutamate  (cytosol)
   Genes: 1074494.5.1896_18.peg or 1074494.5.739_18.peg or 1074494.5.812_18.peg

17. 3-sulfolactate bisulfite-lyase (SLBSL)
   3-Sulfolactate <=> H+ + Pyruvate + Sulfite  (cytosol)
   Genes: SSALIVM18_RS07560 or WP_004183092.1

18. O-succinylhomoserine lyase reversible (SHSL1r), EC 4.2.99.9
   L-cysteine + O-Succinyl-L-homoserine <=> L-cystathionine + H+ + Succinate  (cytosol)
   Genes: WP_002886623.1 or SSALIVM18_RS01700

19. cysteine synthase (CYSS), EC 2.5.1.47
   O-Acetyl-L-serine + Hydrogen sulfide => Acetate + L-cysteine + H+  (cytosol)
   Genes: 1074494.5.293_5.peg

20. O-Acetyl-L-homoserine succinate-lyase (adding cysteine) (METB1), EC 2.5.1.48
   O-Acetyl-L-homoserine + L-cysteine => Acetate + L-cystathionine + H+  (cytosol)
   Genes: 1074494.5.278.peg

21. O-succinylhomoserine lyase (H2S), irreversible (SHSL2), EC 4.2.99.9
   Hydrogen sulfide + O-Succinyl-L-homoserine => H+ + L-homocysteine + Succinate  (cytosol)
   Genes: SSALIVM18_RS04765

22. homoserine O-succinyltransferase (HSST), EC 2.3.1.46
   L-homoserine + Succinyl-CoA => CoA + O-Succinyl-L-homoserine  (cytosol)
   Genes: 1074494.5.1061.peg

23. O-succinylhomoserine lyase (elimination) (SHSL4)
   H2O + O-Succinyl-L-homoserine => 2-Oxobutanoate + H+ + Ammonium + Succinate  (cytosol)
   Genes: SSALIVM18_RS01700 or WP_002886623.1

24. 3-Mercaptolactate:NAD+ Oxidoreductase (MCLOR), EC 1.1.1.27
   3-Mercaptolactate + NAD+ <=> H+ + 3-mercaptopyruvate + NADH  (cytosol)
   Genes: WP_004182359.1 or SSALIVM18_RS03910 or WP_004182914.1 or SSALIVM18_RS06690

25. Serine acetyltransferase (EC 2.3.1.30) (SERATi)
   Acetyl-CoA + L-serine => O-Acetyl-L-serine + CoA  (cytosol)
   Genes: 1074494.5.1786_3.peg or 1074494.5.67_1.peg

26. L-Serine Ammonia-Lyase Ec:4.3.1.17 (r0060)
   L-serine => Ammonium + Pyruvate  (cytosol)
   Genes: SSALIVM18_RS03770 and SSALIVM18_RS03775